Path2Models BMID000000140777: D-Arginine and D-ornithine metabolism
Organism: Mycobacterium bovis (strain ATCC BAA-935 / AF2122/97)
3 reactions and 1 gene.
The model assigns no subsystems; reactions are grouped by the KEGG pathway of their KEGG reaction, so a group may be only a fragment of its pathway. Arrows are two-way because the pipeline did not curate directions.

1. D-Ornithine:oxygen oxidoreductase (deaminating) (MNXR1771_i), EC 1.4.3.3
   NH4(+) + 5-amino-2-oxopentanoic acid zwitterion + hydrogen peroxide <-> D-ornithinium(1+) + H2O + dioxygen  (intracellular)
   Genes: Mb1940c

2. D-Arginine:oxygen oxidoreductase (deaminating) (MNXR1435_i), EC 1.4.3.3
   D-argininium(1+) + H2O + dioxygen <-> 5-guanidino-2-oxopentanoate + NH4(+) + hydrogen peroxide  (intracellular)
   Genes: Mb1940c

3. D-Ornithine:2-oxoglutarate aminotransferase (MNXR15056_i), EC 2.6.1.21
   D-ornithinium(1+) + a 2-oxocarboxylate <-> 5-amino-2-oxopentanoic acid zwitterion + a D-amino acid  (intracellular)
   Genes: Mb1940c